# Valine, leucine and isoleucine degradation - Clostridium botulinum A Hall
KEGG pathway cbh00280
Organism: Clostridium botulinum A Hall (Prokaryotes > Bacteria > Clostridia > Clostridium)
The steps and any description are KEGG's general ones. This genome's genes are matched to them by orthology.
Only part of this genome's gene assignments is listed here.
Class: Metabolism > Amino acid metabolism

[Reactions]
  L-Leucine <=> 4-Methyl-2-oxopentanoate. L-Leucine + 2-Oxoglutarate <=> 4-Methyl-2-oxopentanoate + L-Glutamate (R01090, EC 2.6.1.42). Catalysed by branched-chain amino acid aminotransferase: CLC_2630.
  Enzyme N6-(dihydrolipoyl)lysine => Enzyme N6-(lipoyl)lysine. Enzyme N6-(dihydrolipoyl)lysine + NAD+ <=> Enzyme N6-(lipoyl)lysine + NADH + H+ (R07618, EC 1.8.1.4). Catalysed by dihydrolipoyl dehydrogenase: CLC_0754, acoL (CLC_1660).
  (S)-2-Methylbutanoyl-CoA => 2-Methylbut-2-enoyl-CoA. (S)-2-Methylbutanoyl-CoA + Acceptor <=> 2-Methylbut-2-enoyl-CoA + Reduced acceptor (R03172, EC 1.3.8.1). Catalysed by butyryl-CoA dehydrogenase: bcd (CLC_3109).
  Acetyl-CoA <=> Acetoacetyl-CoA. 2 Acetyl-CoA <=> CoA + Acetoacetyl-CoA (R00238, EC 2.3.1.9). Catalysed by acetyl-CoA C-acetyltransferase: CLC_3110.
  2-Methylpropanoyl-CoA => 2-Methylprop-2-enoyl-CoA. 2-Methylpropanoyl-CoA + Acceptor <=> 2-Methylprop-2-enoyl-CoA + Reduced acceptor (R02661, EC 1.3.8.1). Catalysed by butyryl-CoA dehydrogenase: bcd.
  (S)-Methylmalonate semialdehyde => Methylmalonate. (S)-Methylmalonate semialdehyde + NAD+ + H2O <=> Methylmalonate + NADH + H+ (R03869, EC 1.2.1.3). Catalysed by aldehyde dehydrogenase (NAD+): CLC_1151.
  L-Valine <=> 3-Methyl-2-oxobutanoic acid. L-Valine + 2-Oxoglutarate <=> 3-Methyl-2-oxobutanoic acid + L-Glutamate (R01214, EC 2.6.1.42). Catalysed by branched-chain amino acid aminotransferase: CLC_2630.
  L-Isoleucine <=> (S)-3-Methyl-2-oxopentanoic acid. L-Isoleucine + 2-Oxoglutarate <=> (S)-3-Methyl-2-oxopentanoic acid + L-Glutamate (R02199, EC 2.6.1.42). Catalysed by branched-chain amino acid aminotransferase: CLC_2630.
